One subsystem of Published model iMM1415, a genome-scale metabolic model of Mus musculus: 6 reactions and 13 genes.
The model file names no subsystems; reactions are grouped by the subsystem or pathway that their identifiers have in BiGG, VMH, KEGG or MetaCyc, so a group may be only a fragment of its pathway.

1. Cis-2-Methyl-5-isopropylhexa-2,5-dienoyl-CoA hydro-lyase (m), EC 4.2.1.17
   Cis-2-Methyl-5-isopropylhexa-2,5-dienoyl-CoA + H2O <=> 3-Hydroxy-2,6-dimethyl-5-methylene-heptanoyl-CoA  (mitochondria)
   Genes: (Hadha and Hadhb) or Auh

2. Trans-2-Methyl-5-isopropylhexa-2,5-dienoyl-CoA hydro-lyase (m), EC 4.2.1.17
   H2O + Trans-2-Methyl-5-isopropylhexa-2,5-dienoyl-CoA <=> 3-Hydroxy-2,6-dimethyl-5-methylene-heptanoyl-CoA  (mitochondria)
   Genes: Auh or (Hadha and Hadhb)

3. Cis-2-Methyl-5-isopropylhexa-2,5-dienoyl-CoA hydro-lyase (x), EC 4.2.1.17
   Cis-2-Methyl-5-isopropylhexa-2,5-dienoyl-CoA + H2O <=> 3-Hydroxy-2,6-dimethyl-5-methylene-heptanoyl-CoA  (glyoxysome)
   Genes: Ech1 or Ehhadh

4. Trans-2-Methyl-5-isopropylhexa-2,5-dienoyl-CoA hydro-lyase (x), EC 4.2.1.17
   H2O + Trans-2-Methyl-5-isopropylhexa-2,5-dienoyl-CoA <=> 3-Hydroxy-2,6-dimethyl-5-methylene-heptanoyl-CoA  (glyoxysome)
   Genes: Ech1 or Ehhadh

5. Perillyl aldehyde:NAD+ oxidoreductase, EC 1.2.1.3
   H2O + NAD+ + Perillyl aldehyde => 2 H+ + NADH + Perillic acid  (cytosol)
   Genes: Aldh1a2 or Aldh7a1 or Aldh1a1 or Aldh3a2 or Aldh1a2 or Aldh9a1 or Aldh1a2

6. Perillyl aldehyde:NAD+ oxidoreductase (m), EC 1.2.1.3
   H2O + NAD+ + Perillyl aldehyde => 2 H+ + NADH + Perillic acid  (mitochondria)
   Genes: Aldh4a1 or Aldh2 or Aldh4a1 or Aldh1b1

Subsystem: Limonene and pinene degradation